Cardiolipin Biosynthesis CL(18:1(9Z)/22:5(7Z,10Z,13Z,16Z,19Z)/16:0/18:4(6Z,9Z,12Z,15Z)) (SMP0655099)

Organism: Rattus norvegicus
Category: Metabolite Pathway / Metabolic

Summary:
Cardiolipin (CL) is an important component of the inner mitochondrial membrane where it constitutes about 20% of the total lipid composition. It is essential for the optimal function of numerous enzymes that are involved in mitochondrial energy metabolism (Wikipedia). Cardiolipin biosynthesis occurs mainly in the mitochondria, but there also exists an alternative synthesis route for CDP-diacylglycerol that takes place in the endoplasmic reticulum. This second route may supplement this pathway. All membrane-localized enzymes are coloured dark green in the image. First, dihydroxyacetone phosphate (or glycerone phosphate) from glycolysis is used by the cytosolic enzyme glycerol-3-phosphate dehydrogenase [NAD(+)] to synthesize sn-glycerol 3-phosphate. Second, the mitochondrial outer membrane enzyme glycerol-3-phosphate acyltransferase esterifies an acyl-group to the sn-1 position of sn-glycerol 3-phosphate to form 1-acyl-sn-glycerol 3-phosphate (lysophosphatidic acid or LPA). Third, the enzyme 1-acyl-sn-glycerol-3-phosphate acyltransferase converts LPA into phosphatidic acid (PA or 1,2-diacyl-sn-glycerol 3-phosphate) by esterifying an acyl-group to the sn-2 position of the glycerol backbone. PA is then transferred to the inner mitochondrial membrane to continue cardiolipin synthesis. Fourth, magnesium-dependent phosphatidate cytidylyltransferase catalyzes the conversion of PA into CDP-diacylglycerol. Fifth, CDP-diacylglycerol--glycerol-3-phosphate 3-phosphatidyltransferase synthesizes phosphatidylglycerophosphate (PGP). Sixth, phosphatidylglycerophosphatase and protein-tyrosine phosphatase dephosphorylates PGP to form phosphatidylglycerol (PG). Last, cardiolipin synthase catalyzes the synthesis of cardiolipin by transferring a phosphatidyl group from a second CDP-diacylglycerol to PG. It requires a divalent metal cation cofactor.

References:
PMID 15057822, PMID 22673903, PMID 15489334, PMID 15632090